One subsystem of Dorea_longicatena (ChildrenGutMicrobialGEMs), a genome-scale metabolic model of Dorea longicatena: 6 reactions.

1. Undecaprenyl-diphosphate phosphohydrolase, EC 3.6.1.27
   H2O + Bactoprenyl diphosphate → H+ + Phosphate + Undecaprenylphosphate  (cyrosol)

2. UDPMurAc(oyl-L-Ala-D-gamma-Glu-L-Lys-D-Ala-D-Ala):undecaprenyl-, EC 2.7.8.13
   UDP-N-acetylmuramoyl-L-alanyl-D-glutamyl-6-carboxy-L-lysyl-D-alanyl- D-alanine + Undecaprenylphosphate ⇌ UMP + Undecaprenyl-diphospho-N-acetylmuramoyl-L-alanyl-D-glutamyl-meso-2-6-diaminopimeloyl-D-alanyl-D-alanine  (cyrosol)

3. UDPMurAc(oyl-L-Ala-D-gamma-Glu-L-Lys-D-Ala-D-Ala):undecaprenyl-, EC 2.7.8.13
   Undecaprenylphosphate + UDPMurAc(oyl-L-Ala-D-gamma-Glu-L-Lys-D-Ala-D-Ala) ⇌ UMP + MurAc(oyl-L-Ala-D-gamma-Glu-L-Lys-D-Ala-D-Ala)-diphospho- undecaprenol  (cyrosol)

4. UDP-N-acetylglucosamine-N-acetylmuramyl-(pentapeptide)pyrophosphoryl-undecaprenol N-acetylglucosamine transferase, EC 2.4.1.227
   UDP-N-acetylglucosamine + MurAc(oyl-L-Ala-D-gamma-Glu-L-Lys-D-Ala-D-Ala)-diphospho- undecaprenol ⇌ Undecaprenyl-diphospho-N-acetylmuramoyl-(N-acetylglucosamine)-L-alanyl-gamma-D-glutamyl-L-lysyl-D-alanyl-D-alanine + UDP  (cyrosol)

5. Undecaprenyl-diphospho-N-acetylmuramoyl-(N-acetylglucosamine)-, EC 6.3.1.2
   ATP + NH3 + Undecaprenyl-diphospho-N-acetylmuramoyl-(N-acetylglucosamine)-L-alanyl-gamma-D-glutamyl-L-lysyl-D-alanyl-D-alanine → H+ + ADP + Phosphate + Undecaprenyl-diphospho-N-acetylmuramoyl-(N-acetylglucosamine)-L-alanyl-D-isoglutaminyl-L-lysyl-D-alanyl-D-alanine  (cyrosol)

6. UDP-N-acetylglucosamine-N-acetylmuramyl-(pentapeptide)pyrophosphoryl-undecaprenol N-acetylglucosamine transferase, EC 2.4.1.227
   UDP-N-acetylglucosamine + Undecaprenyl-diphospho-N-acetylmuramoyl-L-alanyl-D-glutamyl-meso-2-6-diaminopimeloyl-D-alanyl-D-alanine ⇌ Undecaprenyl-diphospho-N-acetylmuramoyl--N-acetylglucosamine-L-ala-D-glu-meso-2-6-diaminopimeloyl-D-ala-D-ala + UDP  (cyrosol)

Subsystem: Peptidoglycan biosynthesis